A KEGG organism pathway
Organism: Rhodobacteraceae bacterium SC52 (Prokaryotes > Bacteria > Alphaproteobacteria > unclassified Paracoccaceae)
The steps and any description are KEGG's general ones. This genome's genes are matched to them by orthology.
Only part of this genome's gene assignments is listed here. (part 1 of 2)

## Reaction sequence 1
(1) Acetyl-CoA <=> Acetoacetyl-CoA. 2 Acetyl-CoA <=> CoA + Acetoacetyl-CoA (R00238, EC 2.3.1.9). Catalysed by acetyl-CoA C-acetyltransferase: G5B39_00375, G5B39_03550, G5B39_06890.
(2) Acetoacetyl-CoA <=> (R)-3-Hydroxybutanoyl-CoA. (R)-3-Hydroxybutanoyl-CoA + NADP+ <=> Acetoacetyl-CoA + NADPH + H+ (R01977, EC 1.1.1.36). Catalysed by acetoacetyl-CoA reductase: G5B39_06885.
(3) (R)-3-Hydroxybutanoyl-CoA <=> Crotonoyl-CoA. (R)-3-Hydroxybutanoyl-CoA <=> Crotonoyl-CoA + H2O (R03027, EC 4.2.1.55). Catalysed by 3-hydroxybutyryl-CoA dehydratase: G5B39_03395.
(4) Crotonoyl-CoA <=> (2S)-Ethylmalonyl-CoA. (2S)-Ethylmalonyl-CoA + NADP+ <=> Crotonoyl-CoA + CO2 + NADPH + H+ (R09291, EC 1.3.1.85). Catalysed by crotonyl-CoA carboxylase/reductase: ccrA (G5B39_05195).
(5) (2S)-Ethylmalonyl-CoA <=> (2R)-Ethylmalonyl-CoA (R09979, EC 5.1.99.1). Catalysed by methylmalonyl-CoA/ethylmalonyl-CoA epimerase: mce (G5B39_12545), G5B39_18500.
(6) (2R)-Ethylmalonyl-CoA <=> (2S)-Methylsuccinyl-CoA (R09292, EC 5.4.99.63). Catalysed by ethylmalonyl-CoA mutase: G5B39_05190.
(7) (2S)-Methylsuccinyl-CoA <=> 2-Methylfumaryl-CoA. (2S)-Methylsuccinyl-CoA + Electron-transferring flavoprotein <=> 2-Methylfumaryl-CoA + Reduced electron-transferring flavoprotein (R09293, EC 1.3.8.12). Catalysed by (2S)-methylsuccinyl-CoA dehydrogenase: G5B39_04545.
(8) 2-Methylfumaryl-CoA <=> L-erythro-3-Methylmalyl-CoA. L-erythro-3-Methylmalyl-CoA <=> 2-Methylfumaryl-CoA + H2O (R05076, EC 4.2.1.148). Catalysed by 2-methylfumaryl-CoA hydratase: G5B39_05130.
(9) L-erythro-3-Methylmalyl-CoA <=> Propanoyl-CoA + Glyoxylate. Propanoyl-CoA + Glyoxylate <=> L-erythro-3-Methylmalyl-CoA (R00934, EC 4.1.3.24). Catalysed by malyl-CoA/(S)-citramalyl-CoA lyase: G5B39_01155.
(10) Glyoxylate <=> L-Malyl-CoA. L-Malyl-CoA <=> Acetyl-CoA + Glyoxylate (R00473, EC 4.1.3.24). Catalysed by malyl-CoA/(S)-citramalyl-CoA lyase: G5B39_01155.
(11) L-Malyl-CoA <=> (S)-Malate. L-Malyl-CoA + H2O <=> (S)-Malate + CoA (R10612, EC 3.1.2.30). Catalysed by (3S)-malyl-CoA thioesterase: G5B39_05115.
(12) From the product of step 9: Propanoyl-CoA <=> (S)-Methylmalonyl-CoA. ATP + Propanoyl-CoA + HCO3- <=> ADP + Orthophosphate + (S)-Methylmalonyl-CoA (R01859, EC 6.4.1.3). Catalysed by propionyl-CoA carboxylase alpha subunit: G5B39_07995; propionyl-CoA carboxylase beta subunit: G5B39_07975.
(13) (S)-Methylmalonyl-CoA <=> (R)-Methylmalonyl-CoA. (R)-Methylmalonyl-CoA <=> (S)-Methylmalonyl-CoA (R02765, EC 5.1.99.1). Catalysed by methylmalonyl-CoA/ethylmalonyl-CoA epimerase: mce, G5B39_18500.
(14) (R)-Methylmalonyl-CoA <=> Succinyl-CoA (R00833, EC 5.4.99.2). Catalysed by methylmalonyl-CoA mutase: scpA (G5B39_08005).

## Reaction sequence 2
(1) L-Aspartate <=> 4-Phospho-L-aspartate. ATP + L-Aspartate <=> ADP + 4-Phospho-L-aspartate (R00480, EC 2.7.2.4). Catalysed by aspartate kinase: G5B39_09450, G5B39_14765.
(2) 4-Phospho-L-aspartate <=> L-Aspartate 4-semialdehyde. L-Aspartate 4-semialdehyde + Orthophosphate + NADP+ <=> 4-Phospho-L-aspartate + NADPH + H+ (R02291, EC 1.2.1.11). Catalysed by aspartate-semialdehyde dehydrogenase: G5B39_02150.
(3) L-Aspartate 4-semialdehyde <=> L-2,4-Diaminobutanoate. L-Glutamate + L-Aspartate 4-semialdehyde <=> 2-Oxoglutarate + L-2,4-Diaminobutanoate (R06977, EC 2.6.1.76). Catalysed by diaminobutyrate-2-oxoglutarate transaminase: ectB (G5B39_14755); L-2,4-diaminobutyrate transaminase: G5B39_07530.
(4) L-2,4-Diaminobutanoate <=> N(gamma)-Acetyldiaminobutyrate. L-2,4-Diaminobutanoate + Acetyl-CoA <=> N(gamma)-Acetyldiaminobutyrate + CoA (R06978, EC 2.3.1.178). Catalysed by L-2,4-diaminobutyric acid acetyltransferase: ectA (G5B39_14750).
(5) N(gamma)-Acetyldiaminobutyrate <=> Ectoine. N(gamma)-Acetyldiaminobutyrate <=> H2O + Ectoine (R06979, EC 4.2.1.108). Catalysed by L-ectoine synthase: G5B39_14760.

## Reaction sequence 3
(1) D-Fructose 6-phosphate + D-Glyceraldehyde 3-phosphate <=> D-Erythrose 4-phosphate + D-Xylulose 5-phosphate (R01067, EC 2.2.1.1). Catalysed by transketolase: tkt (G5B39_09345), G5B39_10290, G5B39_10295.
(2) D-Erythrose 4-phosphate + D-Fructose 6-phosphate <=> Sedoheptulose 7-phosphate + D-Glyceraldehyde 3-phosphate. Sedoheptulose 7-phosphate + D-Glyceraldehyde 3-phosphate <=> D-Erythrose 4-phosphate + D-Fructose 6-phosphate (R08575, EC 2.2.1.2). Catalysed by transaldolase: fsa (G5B39_01015).
(3) Sedoheptulose 7-phosphate + D-Glyceraldehyde 3-phosphate <=> D-Ribose 5-phosphate + D-Xylulose 5-phosphate (R01641, EC 2.2.1.1). Catalysed by transketolase: tkt, G5B39_10290, G5B39_10295.
(4) D-Xylulose 5-phosphate <=> D-Ribulose 5-phosphate. D-Ribulose 5-phosphate <=> D-Xylulose 5-phosphate (R01529, EC 5.1.3.1). Catalysed by ribulose-phosphate 3-epimerase: rpe (G5B39_01920).
(5) D-Ribulose 5-phosphate <=> D-Ribose 5-phosphate. D-Ribose 5-phosphate <=> D-Ribulose 5-phosphate (R01056, EC 5.3.1.6). Catalysed by ribose 5-phosphate isomerase A: rpiA (G5B39_11160).

## Reaction sequence 4
(1) beta-D-Glucose 6-phosphate <=> D-Glucono-1,5-lactone 6-phosphate. beta-D-Glucose 6-phosphate + NADP+ <=> D-Glucono-1,5-lactone 6-phosphate + NADPH + H+ (R02736, EC 1.1.1.363, 1.1.1.49). Catalysed by glucose-6-phosphate 1-dehydrogenase: zwf (G5B39_05735).
(2) D-Glucono-1,5-lactone 6-phosphate <=> 6-Phospho-D-gluconate. D-Glucono-1,5-lactone 6-phosphate + H2O <=> 6-Phospho-D-gluconate (R02035, EC 3.1.1.31). Catalysed by 6-phosphogluconolactonase: pgl (G5B39_05740).
(3) 6-Phospho-D-gluconate <=> 2-Dehydro-3-deoxy-6-phospho-D-gluconate. 6-Phospho-D-gluconate <=> 2-Dehydro-3-deoxy-6-phospho-D-gluconate + H2O (R02036, EC 4.2.1.12). Catalysed by phosphogluconate dehydratase: G5B39_10355.
(4) 2-Dehydro-3-deoxy-6-phospho-D-gluconate <=> D-Glyceraldehyde 3-phosphate + Pyruvate (R05605, EC 4.1.2.14). Catalysed by 2-dehydro-3-deoxyphosphogluconate aldolase / (4S)-4-hydroxy-2-oxoglutarate aldolase: eda (G5B39_10360).

## Reaction sequence 5 (genes listed for only part of it)
(1) Nitrate <=> Nitrite. Reaction R00791 or R00794 or R00796 or R00798.
(2) Nitrite <=> Ammonia. Ammonia + 3 NAD+ + 2 H2O <=> Nitrite + 3 NADH + 3 H+ (R00787, EC 1.7.1.4). Catalysed by nitrite reductase [NAD(P)H] small subunit: nirD (G5B39_09610); nitrite reductase [NAD(P)H] large subunit: G5B39_09605. Alternatively: Ammonia + 3 NADP+ + 2 H2O <=> Nitrite + 3 NADPH + 3 H+ (R00789, EC 1.7.1.4). Catalysed by nitrite reductase [NAD(P)H] small subunit: nirD; nitrite reductase [NAD(P)H] large subunit: G5B39_09605.

## Reaction sequence 6
(1) (S)-Malate <=> Pyruvate + CO2. (S)-Malate + NADP+ <=> Pyruvate + CO2 + NADPH + H+ (R00216, EC 1.1.1.40). Catalysed by malate dehydrogenase (oxaloacetate-decarboxylating)(NADP+): G5B39_03025, G5B39_08380.
(2) Pyruvate <=> Phosphoenolpyruvate. ATP + Pyruvate + Orthophosphate <=> AMP + Phosphoenolpyruvate + Diphosphate (R00206, EC 2.7.9.1). Catalysed by pyruvate, orthophosphate dikinase: G5B39_11020.

## Reaction sequence 7 (genes listed for only part of it)
(1) CO2 + D-Ribulose 1,5-bisphosphate <=> 3-Phospho-D-glycerate. Reaction R00024.
(2) 3-Phospho-D-glycerate <=> 3-Phospho-D-glyceroyl phosphate. ATP + 3-Phospho-D-glycerate <=> ADP + 3-Phospho-D-glyceroyl phosphate (R01512, EC 2.7.2.3). Catalysed by phosphoglycerate kinase: G5B39_06625.
(3) 3-Phospho-D-glyceroyl phosphate <=> D-Glyceraldehyde 3-phosphate. D-Glyceraldehyde 3-phosphate + Orthophosphate + NAD+ <=> 3-Phospho-D-glyceroyl phosphate + NADH + H+ (R01061, EC 1.2.1.12). Catalysed by glyceraldehyde 3-phosphate dehydrogenase (phosphorylating): gap (G5B39_12350), gap (G5B39_12355).
(4) D-Glyceraldehyde 3-phosphate <=> Glycerone phosphate (R01015, EC 5.3.1.1). Catalysed by triosephosphate isomerase (TIM): G5B39_10150.
(5) D-Glyceraldehyde 3-phosphate + Glycerone phosphate <=> D-Fructose 1,6-bisphosphate. D-Fructose 1,6-bisphosphate <=> Glycerone phosphate + D-Glyceraldehyde 3-phosphate (R01068, EC 4.1.2.13). Catalysed by fructose-bisphosphate aldolase, class II: G5B39_15025; fructose-bisphosphate aldolase, class I: G5B39_06620.
(6) D-Fructose 1,6-bisphosphate <=> D-Fructose 6-phosphate. D-Fructose 1,6-bisphosphate + H2O <=> D-Fructose 6-phosphate + Orthophosphate (R00762, EC 3.1.3.11). Catalysed by fructose-1,6-bisphosphatase II / sedoheptulose-1,7-bisphosphatase: glpX (G5B39_09745).
(7) D-Fructose 6-phosphate + D-Glyceraldehyde 3-phosphate <=> D-Erythrose 4-phosphate + D-Xylulose 5-phosphate. Reaction R01067 (tkt, G5B39_10290, G5B39_10295), as in step 1 of reaction sequence 3.
(8) D-Erythrose 4-phosphate + Glycerone phosphate <=> Sedoheptulose 1,7-bisphosphate. Sedoheptulose 1,7-bisphosphate <=> Glycerone phosphate + D-Erythrose 4-phosphate (R01829, EC 4.1.2.13). Catalysed by fructose-bisphosphate aldolase, class II: G5B39_15025; fructose-bisphosphate aldolase, class I: G5B39_06620.
(9) From the product of step 7: D-Erythrose 4-phosphate + D-Fructose 6-phosphate <=> Sedoheptulose 7-phosphate + D-Glyceraldehyde 3-phosphate. Reaction R08575 (fsa), as in step 2 of reaction sequence 3.
(10) From the product of step 8: Sedoheptulose 1,7-bisphosphate <=> Sedoheptulose 7-phosphate. Sedoheptulose 1,7-bisphosphate + H2O <=> Sedoheptulose 7-phosphate + Orthophosphate (R01845, EC 3.1.3.11, 3.1.3.37). Catalysed by fructose-1,6-bisphosphatase II / sedoheptulose-1,7-bisphosphatase: glpX.
(11) Sedoheptulose 7-phosphate + D-Glyceraldehyde 3-phosphate <=> D-Ribose 5-phosphate + D-Xylulose 5-phosphate. Reaction R01641 (tkt, G5B39_10290, G5B39_10295), as in step 3 of reaction sequence 3.
(12) D-Ribose 5-phosphate <=> D-Ribulose 5-phosphate. Reaction R01056 (rpiA), as in step 5 of reaction sequence 3.
(13) From the product of step 11: D-Xylulose 5-phosphate <=> D-Ribulose 5-phosphate. Reaction R01529 (rpe), as in step 4 of reaction sequence 3.
(14) D-Ribulose 5-phosphate <=> D-Ribulose 1,5-bisphosphate. Reaction R01523.

## Reaction sequence 8 (genes listed for only part of it)
(1) Acetyl-CoA <=> Malonyl-CoA. ATP + Acetyl-CoA + HCO3- <=> ADP + Orthophosphate + Malonyl-CoA (R00742, EC 6.4.1.2). Catalysed by acetyl-CoA carboxylase, biotin carboxylase subunit: accC (G5B39_07580); acetyl-CoA carboxylase carboxyl transferase subunit alpha: G5B39_01165; acetyl-CoA carboxylase carboxyl transferase subunit beta: G5B39_02425; acetyl-CoA carboxylase biotin carboxyl carrier protein: accB (G5B39_07585).
(2) Malonyl-CoA <=> 3-Oxopropanoate. Reaction R00740.
(3) 3-Oxopropanoate <=> 3-Hydroxypropanoate. Reaction R09289.
(4) 3-Hydroxypropanoate <=> 3-Hydroxypropionyl-CoA. Reaction R09286.
(5) 3-Hydroxypropionyl-CoA <=> Propenoyl-CoA. 3-Hydroxypropionyl-CoA <=> Propenoyl-CoA + H2O (R03045, EC 4.2.1.17). Catalysed by 3-hydroxyacyl-CoA dehydrogenase / enoyl-CoA hydratase / 3-hydroxybutyryl-CoA epimerase: G5B39_00385.
(6) Propenoyl-CoA <=> Propanoyl-CoA. Reaction R00919.
(7) Propanoyl-CoA <=> (S)-Methylmalonyl-CoA. Reaction R01859 (G5B39_07995, G5B39_07975), as in step 12 of reaction sequence 1.
(8) (S)-Methylmalonyl-CoA <=> (R)-Methylmalonyl-CoA. Reaction R02765 (mce, G5B39_18500), as in step 13 of reaction sequence 1.
(9) (R)-Methylmalonyl-CoA <=> Succinyl-CoA. Reaction R00833 (scpA), as in step 14 of reaction sequence 1.
(10) Succinyl-CoA <=> Succinate. Reaction R00406.
(11) Succinate <=> Fumarate. Quinone + Succinate <=> Hydroquinone + Fumarate (R02164, EC 1.3.5.1). Catalysed by succinate dehydrogenase flavoprotein subunit: G5B39_05145; succinate dehydrogenase iron-sulfur subunit: G5B39_05150; succinate dehydrogenase cytochrome b subunit: sdhC (G5B39_05135); succinate dehydrogenase membrane anchor subunit: sdhD (G5B39_05140).
(12) Fumarate <=> (S)-Malate. (S)-Malate <=> Fumarate + H2O (R01082, EC 4.2.1.2). Catalysed by fumarate hydratase, class II: fumC (G5B39_11680).
(13) (S)-Malate <=> L-Malyl-CoA. Reaction R00406.
(14) L-Malyl-CoA <=> Acetyl-CoA + Glyoxylate. Reaction R00473 (G5B39_01155), as in step 10 of reaction sequence 1.
(15) From the product of step 6: Propanoyl-CoA <=> L-erythro-3-Methylmalyl-CoA. Reaction R00934 (G5B39_01155), as in step 9 of reaction sequence 1.
(16) L-erythro-3-Methylmalyl-CoA <=> 2-Methylfumaryl-CoA. Reaction R05076 (G5B39_05130), as in step 8 of reaction sequence 1.
(17) 2-Methylfumaryl-CoA <=> 3-Methylfumaryl-CoA. Reaction R09283.
(18) 3-Methylfumaryl-CoA <=> (3S)-Citramalyl-CoA. Reaction R09282.
(19) (3S)-Citramalyl-CoA <=> Acetyl-CoA + Pyruvate (R00237, EC 4.1.3.25). Catalysed by malyl-CoA/(S)-citramalyl-CoA lyase: G5B39_01155.

## Reaction sequence 9 (genes listed for only part of it)
(1) Oxaloacetate + Acetyl-CoA <=> Citrate. Citrate + CoA <=> Acetyl-CoA + H2O + Oxaloacetate (R00351, EC 2.3.3.1). Catalysed by citrate synthase: gltA (G5B39_12170).
(2) Citrate <=> cis-Aconitate. Citrate <=> cis-Aconitate + H2O (R01325, EC 4.2.1.3). Catalysed by aconitate hydratase: acnA (G5B39_09770).
(3) cis-Aconitate <=> Isocitrate. Isocitrate <=> cis-Aconitate + H2O (R01900, EC 4.2.1.3). Catalysed by aconitate hydratase: acnA.
(4) Isocitrate <=> Oxalosuccinate. Isocitrate + NADP+ <=> Oxalosuccinate + NADPH + H+ (R01899, EC 1.1.1.42). Catalysed by isocitrate dehydrogenase: G5B39_07760, G5B39_16270.
(5) Oxalosuccinate <=> 2-Oxoglutarate. Oxalosuccinate <=> 2-Oxoglutarate + CO2 (R00268, EC 1.1.1.42). Catalysed by isocitrate dehydrogenase: G5B39_07760, G5B39_16270.
(6) 2-Oxoglutarate <=> L-Glutamate. L-Glutamate + NADP+ + H2O <=> 2-Oxoglutarate + Ammonia + NADPH + H+ (R00248, EC 1.4.1.13, 1.4.1.3). Catalysed by glutamate dehydrogenase (NAD(P)+): G5B39_09725; glutamate synthase (NADPH) large chain: gltB (G5B39_02735); glutamate synthase (NADPH) small chain: G5B39_02745.
(7) L-Glutamate <=> L-threo-3-Methylaspartate. Reaction R00262.
(8) L-threo-3-Methylaspartate <=> Mesaconate. Reaction R03696.
(9) Mesaconate <=> 2-Methylfumaryl-CoA. Reaction R10904.
(10) 2-Methylfumaryl-CoA <=> L-erythro-3-Methylmalyl-CoA. Reaction R05076 (G5B39_05130), as in step 8 of reaction sequence 1.
(11) L-erythro-3-Methylmalyl-CoA <=> Glyoxylate. Reaction R00934 (G5B39_01155), as in step 9 of reaction sequence 1.
(12) Glyoxylate + Acetyl-CoA <=> L-Malyl-CoA. Reaction R00473 (G5B39_01155), as in step 10 of reaction sequence 1.
(13) L-Malyl-CoA <=> (S)-Malate. Reaction R10612 (G5B39_05115), as in step 11 of reaction sequence 1.
(14) (S)-Malate <=> Oxaloacetate. (S)-Malate + NAD+ <=> Oxaloacetate + NADH + H+ (R00342, EC 1.1.1.37). Catalysed by malate dehydrogenase: mdh (G5B39_05095).

## Reaction sequence 10 (genes listed for only part of it)
(1) beta-D-Glucose 6-phosphate <=> D-Glucono-1,5-lactone 6-phosphate. Reaction R02736 (zwf), as in step 1 of reaction sequence 4. Alternatively: beta-D-Glucose 6-phosphate + NAD+ <=> D-Glucono-1,5-lactone 6-phosphate + NADH + H+ (R10907, EC 1.1.1.363). Catalysed by glucose-6-phosphate 1-dehydrogenase: zwf.
(2) D-Glucono-1,5-lactone 6-phosphate <=> 6-Phospho-D-gluconate. Reaction R02035 (pgl), as in step 2 of reaction sequence 4.
(3) 6-Phospho-D-gluconate <=> D-Ribulose 5-phosphate. Reaction R01528 or R10221.
(4) D-Ribulose 5-phosphate <=> D-Xylulose 5-phosphate. Reaction R01529 (rpe), as in step 4 of reaction sequence 3.
(5) From the product of step 3: D-Ribulose 5-phosphate <=> D-Ribose 5-phosphate. Reaction R01056 (rpiA), as in step 5 of reaction sequence 3.
(6) D-Ribose 5-phosphate + D-Xylulose 5-phosphate <=> Sedoheptulose 7-phosphate + D-Glyceraldehyde 3-phosphate. Reaction R01641 (tkt, G5B39_10290, G5B39_10295), as in step 3 of reaction sequence 3.
(7) Sedoheptulose 7-phosphate + D-Glyceraldehyde 3-phosphate <=> D-Erythrose 4-phosphate + D-Fructose 6-phosphate. Reaction R08575 (fsa), as in step 2 of reaction sequence 3.
(8) D-Erythrose 4-phosphate + D-Xylulose 5-phosphate <=> D-Fructose 6-phosphate + D-Glyceraldehyde 3-phosphate. Reaction R01067 (tkt, G5B39_10290, G5B39_10295), as in step 1 of reaction sequence 3.
(9) D-Fructose 6-phosphate <=> alpha-D-Glucose 6-phosphate. alpha-D-Glucose 6-phosphate <=> D-Fructose 6-phosphate (R13199, EC 5.3.1.9). Catalysed by glucose-6-phosphate isomerase: pgi (G5B39_05745).
(10) alpha-D-Glucose 6-phosphate <=> beta-D-Glucose 6-phosphate (R02739, EC 5.3.1.9). Catalysed by glucose-6-phosphate isomerase: pgi.

## Reaction sequence 11 (genes listed for only part of it)
(1) Acetyl-CoA <=> Pyruvate. Reaction R01196 or R10866.
(2) Pyruvate <=> Phosphoenolpyruvate. Reaction R00206 (G5B39_11020), as in step 2 of reaction sequence 6.
(3) Phosphoenolpyruvate <=> Oxaloacetate. Reaction R00345.
  Alternative to steps 2-3: Pyruvate <=> Oxaloacetate. ATP + Pyruvate + HCO3- <=> ADP + Orthophosphate + Oxaloacetate (R00344, EC 6.4.1.1). Catalysed by pyruvate carboxylase: G5B39_06720.
(4) Oxaloacetate <=> (S)-Malate. Reaction R00342 (mdh), as in step 14 of reaction sequence 9.
(5) (S)-Malate <=> Fumarate. Reaction R01082 (fumC), as in step 12 of reaction sequence 8.
(6) Fumarate <=> Succinate. Reaction R02164 (G5B39_05145, G5B39_05150, sdhC, sdhD), as in step 11 of reaction sequence 8.
(7) Succinate <=> Succinyl-CoA. ATP + Succinate + CoA <=> ADP + Orthophosphate + Succinyl-CoA (R00405, EC 6.2.1.5). Catalysed by succinyl-CoA synthetase alpha subunit: sucD (G5B39_05085); succinyl-CoA synthetase beta subunit: sucC (G5B39_05090).
(8) Succinyl-CoA <=> 2-Oxoglutarate. Reaction R01197.
(9) 2-Oxoglutarate <=> Isocitrate. Isocitrate + NADP+ <=> 2-Oxoglutarate + CO2 + NADPH + H+ (R00267, EC 1.1.1.42). Catalysed by isocitrate dehydrogenase: G5B39_07760, G5B39_16270.
(10) Isocitrate <=> cis-Aconitate. Reaction R01900 (acnA), as in step 3 of reaction sequence 9.
(11) cis-Aconitate <=> Citrate. Reaction R01325 (acnA), as in step 2 of reaction sequence 9.
(12) Citrate <=> (3S)-Citryl-CoA. Reaction R01322.
(13) (3S)-Citryl-CoA <=> Oxaloacetate + Acetyl-CoA. Reaction R00354.

## Reaction sequence 12 (genes listed for only part of it)
(1) Glycine <=> L-Serine. 5,10-Methylenetetrahydrofolate + Glycine + H2O <=> Tetrahydrofolate + L-Serine (R00945, EC 2.1.2.1). Catalysed by glycine hydroxymethyltransferase: G5B39_08365.
(2) L-Serine <=> Hydroxypyruvate. L-Serine + Glyoxylate <=> Hydroxypyruvate + Glycine (R00588, EC 2.6.1.45). Catalysed by alanine-glyoxylate transaminase / serine-glyoxylate transaminase / serine-pyruvate transaminase: G5B39_01275, G5B39_13625.
(3) Hydroxypyruvate <=> D-Glycerate. D-Glycerate + NAD+ <=> Hydroxypyruvate + NADH + H+ (R01388, EC 1.1.1.26, 1.1.1.81). Catalysed by glyoxylate reductase: G5B39_05360; glyoxylate/hydroxypyruvate reductase: G5B39_11505.
(4) D-Glycerate <=> 2-Phospho-D-glycerate. D-Glycerate + ATP <=> 2-Phospho-D-glycerate + ADP (R08572, EC 2.7.1.165). Catalysed by glycerate 2-kinase: G5B39_02765.
(5) 2-Phospho-D-glycerate <=> Phosphoenolpyruvate. 2-Phospho-D-glycerate <=> Phosphoenolpyruvate + H2O (R00658, EC 4.2.1.11). Catalysed by enolase 1/2/3: eno (G5B39_05765).
(6) Phosphoenolpyruvate <=> Oxaloacetate. Reaction R00345.
(7) Oxaloacetate <=> (S)-Malate. Reaction R00342 (mdh), as in step 14 of reaction sequence 9.
(8) (S)-Malate <=> L-Malyl-CoA. Reaction R01256.
(9) L-Malyl-CoA <=> Glyoxylate. Reaction R00473 (G5B39_01155), as in step 10 of reaction sequence 1.
(10) Glyoxylate <=> Glycine. Reaction R00588 (G5B39_01275, G5B39_13625), as in step 2 of reaction sequence 12.

## Reaction sequence 13 (genes listed for only part of it)
(1) Sulfate <=> Adenylyl sulfate. ATP + Sulfate <=> Diphosphate + Adenylyl sulfate (R00529, EC 2.7.7.4). Catalysed by sulfate adenylyltransferase: G5B39_18540.
(2) Adenylyl sulfate <=> 3'-Phosphoadenylyl sulfate. Reaction R00509.
(3) 3'-Phosphoadenylyl sulfate <=> Sulfite. Thioredoxin + 3'-Phosphoadenylyl sulfate <=> Thioredoxin disulfide + Sulfite + Adenosine 3',5'-bisphosphate (R02021, EC 1.8.4.8). Catalysed by phosphoadenosine phosphosulfate reductase: G5B39_09900.
(4) Sulfite <=> Hydrogen sulfide. Hydrogen sulfide + 3 NADP+ + 3 H2O <=> Sulfite + 3 NADPH + 3 H+ (R00858, EC 1.8.1.2). Catalysed by sulfite reductase (NADPH) flavoprotein alpha-component: G5B39_17590; sulfite reductase (NADPH) hemoprotein beta-component: G5B39_09895.

## Reaction sequence 14 (genes listed for only part of it)
(1) D-Galacturonate <=> D-Tagaturonate (R01983, EC 5.3.1.12). Catalysed by glucuronate isomerase: uxaC (G5B39_04070).
(2) D-Tagaturonate <=> D-Altronate. Reaction R02555.
(3) D-Altronate <=> 2-Dehydro-3-deoxy-D-gluconate. Reaction R01540.
(4) 2-Dehydro-3-deoxy-D-gluconate <=> 2-Dehydro-3-deoxy-6-phospho-D-gluconate. ATP + 2-Dehydro-3-deoxy-D-gluconate <=> ADP + 2-Dehydro-3-deoxy-6-phospho-D-gluconate (R01541, EC 2.7.1.45). Catalysed by 2-dehydro-3-deoxygluconokinase: G5B39_14905.
(5) 2-Dehydro-3-deoxy-6-phospho-D-gluconate <=> Pyruvate + D-Glyceraldehyde 3-phosphate. Reaction R05605 (eda), as in step 4 of reaction sequence 4.

## Reaction sequence 15 (genes listed for only part of it)
(1) S,S-Dimethyl-beta-propiothetin <=> 3-(Methylthio)propanoate. Reaction R10333.
(2) 3-(Methylthio)propanoate <=> 3-(Methylthio)propanoyl-CoA. ATP + 3-(Methylthio)propanoate + CoA <=> AMP + Diphosphate + 3-(Methylthio)propanoyl-CoA (R10820, EC 6.2.1.44). Catalysed by 3-(methylthio)propionyl---CoA ligase: G5B39_00770.
(3) 3-(Methylthio)propanoyl-CoA <=> 3-(Methylthio)acryloyl-CoA. 3-(Methylthio)propanoyl-CoA + Acceptor <=> 3-(Methylthio)acryloyl-CoA + Reduced acceptor (R11130, EC 1.3.99.41). Catalysed by 3-(methylsulfanyl)propanoyl-CoA dehydrogenase: G5B39_00365, G5B39_07145.
(4) 3-(Methylthio)acryloyl-CoA <=> Methanethiol + Acetaldehyde. Reaction R10936.

## Further reactions
  Crotonoyl-CoA <=> (S)-3-Hydroxybutanoyl-CoA. (S)-3-Hydroxybutanoyl-CoA <=> Crotonoyl-CoA + H2O (R03026, EC 4.2.1.17). Catalysed by 3-hydroxyacyl-CoA dehydrogenase / enoyl-CoA hydratase / 3-hydroxybutyryl-CoA epimerase: G5B39_00385.
  (S)-3-Hydroxybutanoyl-CoA <=> Acetoacetyl-CoA. (S)-3-Hydroxybutanoyl-CoA + NAD+ <=> Acetoacetyl-CoA + NADH + H+ (R01975, EC 1.1.1.35). Catalysed by 3-hydroxyacyl-CoA dehydrogenase / enoyl-CoA hydratase / 3-hydroxybutyryl-CoA epimerase: G5B39_00385.
  5-Oxopentanoate <=> Glutarate. 5-Oxopentanoate + NAD+ + H2O <=> Glutarate + NADH + H+ (R02401, EC 1.2.1.20). Catalysed by succinate-semialdehyde dehydrogenase / glutarate-semialdehyde dehydrogenase: G5B39_15490, G5B39_15930, G5B39_17175.
  Glutaryl-CoA <=> Crotonoyl-CoA. Glutaryl-CoA + Electron-transferring flavoprotein <=> Crotonoyl-CoA + Reduced electron-transferring flavoprotein + CO2 (R02488, EC 1.3.8.6). Catalysed by glutaryl-CoA dehydrogenase: G5B39_13905.
  Delta1-Piperideine-2-carboxylate <=> L-Pipecolate. L-Pipecolate + NADP+ <=> Delta1-Piperideine-2-carboxylate + NADPH + H+ (R02203, EC 1.5.1.21). Catalysed by delta1-piperideine-2-carboxylate reductase: G5B39_15225.
  trans-Cinnamate <=> cis-3-(3-Carboxyethenyl)-3,5-cyclohexadiene-1,2-diol. trans-Cinnamate + Oxygen + NADH + H+ <=> cis-3-(3-Carboxyethenyl)-3,5-cyclohexadiene-1,2-diol + NAD+ (R06783, EC 1.14.12.19). Catalysed by 3-phenylpropionate/trans-cinnamate dioxygenase ferredoxin reductase component: G5B39_17035.
  2-(1,2-Epoxy-1,2-dihydrophenyl)acetyl-CoA <=> 2-Oxepin-2(3H)-ylideneacetyl-CoA (R09837, EC 5.3.3.18). Catalysed by 2-(1,2-epoxy-1,2-dihydrophenyl)acetyl-CoA isomerase: G5B39_09415.
  3-Oxo-5,6-dehydrosuberyl-CoA <=> 5-Carboxy-2-pentenoyl-CoA. 3-Oxo-5,6-dehydrosuberyl-CoA + CoA <=> 5-Carboxy-2-pentenoyl-CoA + Acetyl-CoA (R09839, EC 2.3.1.223). Catalysed by 2-(1,2-epoxy-1,2-dihydrophenyl)acetyl-CoA isomerase: G5B39_09415.
  5-Carboxy-2-pentenoyl-CoA <=> (3S)-3-Hydroxyadipyl-CoA. 5-Carboxy-2-pentenoyl-CoA + H2O <=> (3S)-3-Hydroxyadipyl-CoA (R06942, EC 4.2.1.17). Catalysed by 3-hydroxyacyl-CoA dehydrogenase / enoyl-CoA hydratase / 3-hydroxybutyryl-CoA epimerase: G5B39_00385.
  (3S)-3-Hydroxyadipyl-CoA <=> 3-Oxoadipyl-CoA. (3S)-3-Hydroxyadipyl-CoA + NAD+ <=> 3-Oxoadipyl-CoA + NADH + H+ (R06941, EC 1.1.1.35). Catalysed by 3-hydroxyacyl-CoA dehydrogenase / enoyl-CoA hydratase / 3-hydroxybutyryl-CoA epimerase: G5B39_00385.
  Acetate <=> Acetyl phosphate. ATP + Acetate <=> ADP + Acetyl phosphate (R00315, EC 2.7.2.1). Catalysed by acetate kinase: G5B39_17085.
  Acetate <=> Acetyl-CoA. ATP + Acetate + CoA <=> AMP + Diphosphate + Acetyl-CoA (R00235, EC 6.2.1.1). Catalysed by acetyl-CoA synthetase: acs (G5B39_08740).
  Formate + Tetrahydrofolate <=> 10-Formyltetrahydrofolate. Tetrahydrofolate + Formate + ATP <=> ADP + Orthophosphate + 10-Formyltetrahydrofolate (R00943, EC 6.3.4.3). Catalysed by formate--tetrahydrofolate ligase: G5B39_00910.
  10-Formyltetrahydrofolate <=> 5,10-Methenyltetrahydrofolate. 5,10-Methenyltetrahydrofolate + H2O <=> 10-Formyltetrahydrofolate + H+ (R01655, EC 3.5.4.9). Catalysed by methylenetetrahydrofolate dehydrogenase (NADP+) / methenyltetrahydrofolate cyclohydrolase: folD (G5B39_00900), folD (G5B39_16055).
  5,10-Methenyltetrahydrofolate <=> 5,10-Methylenetetrahydrofolate. 5,10-Methylenetetrahydrofolate + NADP+ <=> 5,10-Methenyltetrahydrofolate + NADPH (R01220, EC 1.5.1.5). Catalysed by methylenetetrahydrofolate dehydrogenase (NADP+) / methenyltetrahydrofolate cyclohydrolase: folD.
  5,10-Methylenetetrahydrofolate <=> 5-Methyltetrahydrofolate. 5-Methyltetrahydrofolate + NAD+ <=> 5,10-Methylenetetrahydrofolate + NADH + H+ (R07168, EC 1.5.1.54). Catalysed by methylenetetrahydrofolate reductase (NADH): metF (G5B39_01250), G5B39_08085.
  Maleic acid <=> Fumarate (R01087, EC 5.2.1.1). Catalysed by maleate isomerase: G5B39_17005.
  (2R)-3-Sulfolactate <=> 3-Sulfopyruvate. (2R)-3-Sulfolactate + NAD+ <=> 3-Sulfopyruvate + NADH + H+ (R07136, EC 1.1.1.37). Catalysed by malate dehydrogenase: mdh.
  S,S-Dimethyl-beta-propiothetin <=> Dimethyl sulfide + Acrylic acid (R02574, EC 4.4.1.3). Catalysed by dimethylpropiothetin dethiomethylase: G5B39_15585.
  3-Oxopropanoate <=> Acetyl-CoA. 3-Oxopropanoate + CoA + NAD+ <=> Acetyl-CoA + CO2 + NADH + H+ (R00705, EC 1.2.1.18, 1.2.1.27). Catalysed by malonate-semialdehyde dehydrogenase (acetylating) / methylmalonate-semialdehyde dehydrogenase: G5B39_10335, G5B39_17170.
  3-Oxopropanoate <=> Acetyl-CoA. 3-Oxopropanoate + CoA + NADP+ <=> Acetyl-CoA + CO2 + NADPH + H+ (R00706, EC 1.2.1.18). Catalysed by malonate-semialdehyde dehydrogenase (acetylating) / methylmalonate-semialdehyde dehydrogenase: G5B39_10335, G5B39_17170.
  Oxaloacetate <=> Phosphoenolpyruvate. ATP + Oxaloacetate <=> ADP + Phosphoenolpyruvate + CO2 (R00341, EC 4.1.1.49). Catalysed by phosphoenolpyruvate carboxykinase (ATP): G5B39_04555.
  Ectoine <=> N(alpha)-Acetyl-L-2,4-diaminobutyrate. Ectoine + H2O <=> N(alpha)-Acetyl-L-2,4-diaminobutyrate (R09800, EC 3.5.4.44). Catalysed by ectoine hydrolase: doeA (G5B39_06375).
  Thiosulfate <=> Sulfate. Thiosulfate + 5 H2O + 8 Ferricytochrome c <=> 2 Sulfate + 8 Ferrocytochrome c + 10 H+ (R10151). Catalysed by L-cysteine S-thiosulfotransferase: soxA (G5B39_08790); L-cysteine S-thiosulfotransferase: soxX (G5B39_08805); S-sulfosulfanyl-L-cysteine sulfohydrolase: soxB (G5B39_08785); sulfane dehydrogenase subunit SoxC: soxC (G5B39_08780); sulfur-oxidizing protein SoxY: soxY (G5B39_08800); sulfur-oxidizing protein SoxZ: soxZ (G5B39_08795); S-disulfanyl-L-cysteine oxidoreductase SoxD: G5B39_08775.
  Hydrogen sulfide <=> Sulfur. Hydrogen sulfide + 2 Ferricytochrome c <=> Sulfur + 2 Ferrocytochrome c + 2 H+ (R09499, EC 1.8.2.3). Catalysed by sulfide dehydrogenase [flavocytochrome c] flavoprotein chain: G5B39_08765.
  (Z)-But-2-ene-1,2,3-tricarboxylate <=> (2S,3R)-3-Hydroxybutane-1,2,3-tricarboxylate. (2S,3R)-3-Hydroxybutane-1,2,3-tricarboxylate <=> (Z)-But-2-ene-1,2,3-tricarboxylate + H2O (R04425, EC 4.2.1.99). Catalysed by aconitate hydratase A / 2-methylisocitrate dehydratase: acnA.
  Acetaldehyde <=> Acetate. Acetaldehyde + NAD+ + H2O <=> Acetate + NADH + H+ (R00710, EC 1.2.1.3). Catalysed by aldehyde dehydrogenase (NAD+): G5B39_03195, G5B39_03575, G5B39_04095, G5B39_15305.

Name of this pathway: Microbial metabolism in diverse environments - Rhodobacteraceae bacterium SC52
KEGG pathway faq01120
Class: Pathway map
